Cardiolipin Biosynthesis CL(18:2(9Z,12Z)/18:0/20:4(5Z,8Z,11Z,14Z)/16:1(9Z)) (SMP0217321)

Organism: Homo sapiens
Category: Metabolic

Description
Cardiolipin (CL) is an important component of the inner mitochondrial membrane where it constitutes about 20% of the total lipid composition. It is essential for the optimal function of numerous enzymes that are involved in mitochondrial energy metabolism (Wikipedia). Cardiolipin biosynthesis occurs mainly in the mitochondria, but there also exists an alternative synthesis route for CDP-diacylglycerol that takes place in the endoplasmic reticulum. This second route may supplement this pathway. All membrane-localized enzymes are coloured dark green in the image. First, dihydroxyacetone phosphate (or glycerone phosphate) from glycolysis is used by the cytosolic enzyme glycerol-3-phosphate dehydrogenase [NAD(+)] to synthesize sn-glycerol 3-phosphate. Second, the mitochondrial outer membrane enzyme glycerol-3-phosphate acyltransferase esterifies an acyl-group to the sn-1 position of sn-glycerol 3-phosphate to form 1-acyl-sn-glycerol 3-phosphate (lysophosphatidic acid or LPA). Third, the enzyme 1-acyl-sn-glycerol-3-phosphate acyltransferase converts LPA into phosphatidic acid (PA or 1,2-diacyl-sn-glycerol 3-phosphate) by esterifying an acyl-group to the sn-2 position of the glycerol backbone. PA is then transferred to the inner mitochondrial membrane to continue cardiolipin synthesis. Fourth, magnesium-dependent phosphatidate cytidylyltransferase catalyzes the conversion of PA into CDP-diacylglycerol. Fifth, CDP-diacylglycerol--glycerol-3-phosphate 3-phosphatidyltransferase synthesizes phosphatidylglycerophosphate (PGP). Sixth, phosphatidylglycerophosphatase and protein-tyrosine phosphatase dephosphorylates PGP to form phosphatidylglycerol (PG). Last, cardiolipin synthase catalyzes the synthesis of cardiolipin by transferring a phosphatidyl group from a second CDP-diacylglycerol to PG. It requires a divalent metal cation cofactor.

References
PMID 16678169, PMID 21173190, PMID 22409430, PMID 16460752, PMID 24549054, PMID 7772607, PMID 14702039, PMID 17974005